Anthocyanin biosynthesis in Lactiplantibacillus plantarum
Subsystem of Lactobacillus plantarum strain 1 (Tjmoutinho/Lactobacillus), a genome-scale metabolic model of Lactiplantibacillus plantarum. It holds 6 reactions and 1 gene.
The model file names no subsystems; reactions are grouped by the subsystem or pathway that their identifiers have in BiGG, VMH, KEGG or MetaCyc, so a group may be only a fragment of its pathway.

1. hydroxycinnamoyl-CoA:anthocyanidin 3,5-diglucoside 5-O-glucoside-6'''-O-hydroxycinnamoyltransferase, EC 2.3.1.153
   4-Coumaroyl-CoA + Pelargonin ⇌ CoA + Pelargonidin 3-O-beta-D-glucoside 5-O-(6-coumaroyl-beta-D-glucoside)  (cytosol)
   Genes: 1590_._271_._peg_._500

2. hydroxycinnamoyl-CoA:anthocyanidin 3,5-diglucoside 5-O-glucoside-6'''-O-hydroxycinnamoyltransferase, EC 2.3.1.153
   Caffeoyl-CoA + Cyanin ⇌ CoA + Cyanidin 3-glucoside 5-caffeoylglucoside  (cytosol)
   Genes: 1590_._271_._peg_._500

3. hydroxycinnamoyl-CoA:anthocyanidin 3,5-diglucoside 5-O-glucoside-6'''-O-hydroxycinnamoyltransferase, EC 2.3.1.153
   Caffeoyl-CoA + Delphin ⇌ CoA + Delphinidin 3-glucoside 5-caffoyl-glucoside  (cytosol)
   Genes: 1590_._271_._peg_._500

4. hydroxycinnamoyl-CoA:anthocyanidin 3,5-diglucoside 5-O-glucoside-6'''-O-hydroxycinnamoyltransferase, EC 2.3.1.153
   4-Coumaroyl-CoA + Delphin ⇌ CoA + Delphinidin 3-O-beta-D-glucoside 5-O-(6-coumaroyl-beta-D-glucoside)  (cytosol)
   Genes: 1590_._271_._peg_._500

5. hydroxycinnamoyl-CoA:anthocyanidin 3,5-diglucoside 5-O-glucoside-6'''-O-hydroxycinnamoyltransferase, EC 2.3.1.153
   Caffeoyl-CoA + Pelargonin ⇌ CoA + Pelargonidin 3-glucoside 5-caffeoylglucoside  (cytosol)
   Genes: 1590_._271_._peg_._500

6. hydroxycinnamoyl-CoA:anthocyanidin 3,5-diglucoside 5-O-glucoside-6'''-O-hydroxycinnamoyltransferase, EC 2.3.1.153
   4-Coumaroyl-CoA + Cyanin ⇌ CoA + Cyanidin 3-O-beta-D-glucoside 5-O-(6-coumaroyl-beta-D-glucoside)  (cytosol)
   Genes: 1590_._271_._peg_._500